caffeoylglucarate biosynthesis in Stanieria cyanosphaera
Subsystem of Stanieria-Cyanosphaera (paromita98/RECONSTRUCTION-OF-GENOME-SCALE-METABOLIC-MODEL), a genome-scale metabolic model of Stanieria cyanosphaera. It holds 6 reactions and 2 genes.

- ATP + CoA + 4-Coumarate → PPi + H+ + AMP + 4-Coumaroyl-CoA in the cytosol. 4-Coumarate:CoA ligase (AMP-forming) (EC 6.2.1.12), encoded by NC_019748_1_2945471_2947585.
- ATP + CoA + Caffeate → PPi + H+ + AMP + Caffeoyl-CoA in the cytosol. Caffeate:CoA ligase (AMP-forming) (EC 6.2.1.12), encoded by NC_019748_1_2945471_2947585.
- ATP + CoA + Ferulate → PPi + H+ + AMP + Feruloyl-CoA in the cytosol. Ferulate:CoA ligase (AMP-forming) (EC 6.2.1.34), encoded by NC_019748_1_245794_247245 or NC_019748_1_2945471_2947585.
- ATP + CoA + Sinapate → PPi + H+ + AMP + Sinapoyl-CoA in the cytosol. Sinapate:CoA ligase (AMP-forming) (EC 6.2.1.12), encoded by NC_019748_1_2945471_2947585.
- ATP + CoA + (E)-Cinnamate → PPi + H+ + AMP + Cinnamoyl-CoA in the cytosol. trans-Cinnamate:CoA ligase (AMP-forming) (EC 6.2.1.12), encoded by NC_019748_1_2945471_2947585.
- ATP + CoA + 5-Hydroxyferulate → PPi + AMP + 5-Hydroxyferuloyl-CoA in the cytosol. 4-coumarate:CoA ligase (AMP-forming) (EC 6.2.1.12), encoded by NC_019748_1_2945471_2947585.